Cardiolipin Biosynthesis CL(i-12:0/16:0/25:0/25:0) (SMP0315130)

Organism: Mus musculus
Category: Metabolite Pathway / Metabolic

Summary:
Cardiolipin (CL) is an important component of the inner mitochondrial membrane where it constitutes about 20% of the total lipid composition. It is essential for the optimal function of numerous enzymes that are involved in mitochondrial energy metabolism (Wikipedia). Cardiolipin biosynthesis occurs mainly in the mitochondria, but there also exists an alternative synthesis route for CDP-diacylglycerol that takes place in the endoplasmic reticulum. This second route may supplement this pathway. All membrane-localized enzymes are coloured dark green in the image. First, dihydroxyacetone phosphate (or glycerone phosphate) from glycolysis is used by the cytosolic enzyme glycerol-3-phosphate dehydrogenase [NAD(+)] to synthesize sn-glycerol 3-phosphate. Second, the mitochondrial outer membrane enzyme glycerol-3-phosphate acyltransferase esterifies an acyl-group to the sn-1 position of sn-glycerol 3-phosphate to form 1-acyl-sn-glycerol 3-phosphate (lysophosphatidic acid or LPA). Third, the enzyme 1-acyl-sn-glycerol-3-phosphate acyltransferase converts LPA into phosphatidic acid (PA or 1,2-diacyl-sn-glycerol 3-phosphate) by esterifying an acyl-group to the sn-2 position of the glycerol backbone. PA is then transferred to the inner mitochondrial membrane to continue cardiolipin synthesis. Fourth, magnesium-dependent phosphatidate cytidylyltransferase catalyzes the conversion of PA into CDP-diacylglycerol. Fifth, CDP-diacylglycerol--glycerol-3-phosphate 3-phosphatidyltransferase synthesizes phosphatidylglycerophosphate (PGP). Sixth, phosphatidylglycerophosphatase and protein-tyrosine phosphatase dephosphorylates PGP to form phosphatidylglycerol (PG). Last, cardiolipin synthase catalyzes the synthesis of cardiolipin by transferring a phosphatidyl group from a second CDP-diacylglycerol to PG. It requires a divalent metal cation cofactor.

Reactions among these elements:
1. Dihydroxyacetone phosphate + NADH => Glycerol 3-phosphate + NAD; enzyme: Glycerol-3-phosphate dehydrogenase [NAD(+)], cytoplasmic (Gpd1)
2. Isododecanoyl-CoA + Glycerol 3-phosphate => Coenzyme A + LysoPA(i-12:0/0:0); enzyme: Glycerol-3-phosphate acyltransferase

Proteins:
Glycerol-3-phosphate dehydrogenase [NAD(+)], cytoplasmic (Gpd1, P13707); Glycerol-3-phosphate dehydrogenase [NAD(+)], cytoplasmic (Gpd1, Q5DTS5); 1-Acyl-sn-glycerol-3-phosphate acyltransferase epsilon (Agpat5, Q9D1E8); 1-acyl-sn-glycerol-3-phosphate acyltransferase epsilon (Agpat5, Q8CGN6); Phosphatidate cytidylyltransferase 2 (Cds2, Q99L43); Phosphatidate cytidylyltransferase 2 (Cds2, Q6NSU1); CDP-diacylglycerol--glycerol-3-phosphate 3-phosphatidyltransferase, mitochondrial (Pgs1, Q8BHF7); CDP-diacylglycerol--glycerol-3-phosphate 3-phosphatidyltransferase, mitochondrial (Pgs1, Q8R4R7); Phosphatidylglycerophosphatase and protein-tyrosine phosphatase 1 (Ptpmt1, Q66GT5); Phosphatidylglycerophosphatase and protein-tyrosine phosphatase 1 (Ptpmt1, Q9D622); Glycerol-3-phosphate acyltransferase; Cardiolipin synthase

Genes in the diagram:
Gpam, Crls1

Metabolites:
CDP-DG(25:0/25:0); Coenzyme A; Cytidine monophosphate; Cytidine triphosphate; Dihydroxyacetone phosphate; Glycerol 3-phosphate; Hydrogen Ion; Isododecanoyl-CoA; LysoPA(i-12:0/0:0); NAD; NADH; PG(16:0/16:0); Phosphate; Pyrophosphate; Water

References:
PMID 3027100, PMID 3755721, PMID 3015943, PMID 1721057, PMID 16682971, PMID 16141072